One subsystem of allOutput (diCenzo-GC/S_meliloti_pSymA_swapping), a genome-scale metabolic model of an organism or community that the file does not name: 6 reactions and 8 genes.
The model file names no subsystems; reactions are grouped by the subsystem or pathway that their identifiers have in BiGG, VMH, KEGG or MetaCyc, so a group may be only a fragment of its pathway.

1. Propinol adenylate:CoA ligase (AMP-forming), EC 6.2.1.1, 6.2.1.17
   CoA + Propionyladenylate => AMP + Propionyl-CoA  (cytosol)
   Genes: (smc04093 or smc04095 or smc00741) or ((smc04093 or smc04095 or smc00741))

2. Propanoate:CoA ligase (ADP-forming), EC 6.2.1.13
   CoA + ATP + Propionate <=> Phosphate + ADP + Propionyl-CoA  (cytosol)
   Genes: (smc04093 or smc04095 or smc00741) or ((smc04093 or smc04095 or smc00741))

3. acetyl-CoA:phosphate acetyltransferase, EC 2.3.1.-, 2.3.1.222, 2.3.1.8
   H+ + Phosphate + Propionyl-CoA <=> CoA + Propionyl phosphate  (cytosol)
   Genes: smb21532 or ((Annotated_BL225C.CDS.11280))

4. ATP:acetate phosphotransferase, EC 2.7.2.1, 2.7.2.15
   H+ + ATP + Propionate <=> ADP + Propionyl phosphate  (cytosol)
   Genes: smb21184 or ((Annotated_BL225C.CDS.11281))

5. Glycerone-phosphate phospho-lyase, EC 4.2.3.3
   Glycerone-phosphate => H+ + Phosphate + 2-Oxopropanal  (cytosol)
   Genes: smc02834 or (smc02834)

6. Propanoate:CoA ligase (AMP-forming), EC 6.2.1.1, 6.2.1.17
   PPi + Propionyladenylate => H+ + ATP + Propionate  (cytosol)
   Genes: (smc04093 or smc04095 or smc00741) or ((smc04093 or smc04095 or smc00741))

Genes: smc04093, smc04095, smc00741, smb21532, Annotated_BL225C.CDS.11280, smc02834, smb21184, Annotated_BL225C.CDS.11281

Subsystem: Propanoate metabolism